Cardiolipin Biosynthesis CL(18:1(11Z)/18:0/18:2(9Z,12Z)/18:0) (SMP0093987, PW095008)

Organism: Rattus norvegicus
Category: Metabolic

Summary:
Cardiolipin (CL) is an important component of the inner mitochondrial membrane where it constitutes about 20% of the total lipid composition. It is essential for the optimal function of numerous enzymes that are involved in mitochondrial energy metabolism (Wikipedia). Cardiolipin biosynthesis occurs mainly in the mitochondria, but there also exists an alternative synthesis route for CDP-diacylglycerol that takes place in the endoplasmic reticulum. This second route may supplement this pathway. All membrane-localized enzymes are coloured dark green in the image. First, dihydroxyacetone phosphate (or glycerone phosphate) from glycolysis is used by the cytosolic enzyme glycerol-3-phosphate dehydrogenase [NAD(+)] to synthesize sn-glycerol 3-phosphate. Second, the mitochondrial outer membrane enzyme glycerol-3-phosphate acyltransferase esterifies an acyl-group to the sn-1 position of sn-glycerol 3-phosphate to form 1-acyl-sn-glycerol 3-phosphate (lysophosphatidic acid or LPA). Third, the enzyme 1-acyl-sn-glycerol-3-phosphate acyltransferase converts LPA into phosphatidic acid (PA or 1,2-diacyl-sn-glycerol 3-phosphate) by esterifying an acyl-group to the sn-2 position of the glycerol backbone. PA is then transferred to the inner mitochondrial membrane to continue cardiolipin synthesis. Fourth, magnesium-dependent phosphatidate cytidylyltransferase catalyzes the conversion of PA into CDP-diacylglycerol. Fifth, CDP-diacylglycerol--glycerol-3-phosphate 3-phosphatidyltransferase synthesizes phosphatidylglycerophosphate (PGP). Sixth, phosphatidylglycerophosphatase and protein-tyrosine phosphatase dephosphorylates PGP to form phosphatidylglycerol (PG). Last, cardiolipin synthase catalyzes the synthesis of cardiolipin by transferring a phosphatidyl group from a second CDP-diacylglycerol to PG. It requires a divalent metal cation cofactor.

Reactions:
1. NADH + Dihydroxyacetone phosphate + Hydrogen Ion => NAD + Glycerol 3-phosphate; catalysed by Glycerol-3-phosphate dehydrogenase [NAD(+)], cytoplasmic (Gpd1l)
2. Glycerol 3-phosphate + cis-Vaccenoyl-CoA => Coenzyme A + LPA(18:1(11Z)/0:0); catalysed by Glycerol-3-phosphate acyltransferase 2, mitochondrial (Gpat2)
3. Stearoyl-CoA + LPA(18:1(11Z)/0:0) => Coenzyme A + PA(18:1(11Z)/18:0); catalysed by 1-acylglycerol-3-phosphate O-acyltransferase 1
4. Transport: PA(18:1(11Z)/18:0) [Mitochondrial Outer Membrane] => PA(18:1(11Z)/18:0) [Mitochondrial Inner Membrane]
5. Cytidine triphosphate + PA(18:1(11Z)/18:0) => CDP-DG(18:1(11Z)/18:0) + Pyrophosphate; catalysed by Phosphatidate cytidylyltransferase (Cds2); EC 2.7.7.41
6. CDP-DG(18:1(11Z)/18:0) + Glycerol 3-phosphate => Cytidine monophosphate + PGP(18:1(11Z)/18:0); catalysed by CDP-diacylglycerol--glycerol-3-phosphate 3-phosphatidyltransferase (Pgs1); EC 2.7.8.5
7. Water + PGP(18:1(11Z)/18:0) => Phosphate + PG(18:1(11Z)/18:0); catalysed by Phosphatidylglycerophosphatase and protein-tyrosine phosphatase 1 (Ptpmt1)
8. CDP-DG(18:2(9Z,12Z)/18:0) + PG(18:1(11Z)/18:0) => Cytidine monophosphate + CL(18:1(11Z)/18:0/18:2(9Z,12Z)/18:0); catalysed by Cardiolipin synthase (CMP-forming) (Crls1)

Linked pathways:
Glycolysis via Dihydroxyacetone phosphate

Proteins:
Phosphatidate cytidylyltransferase (Cds2, G3V8W2); Phosphatidylglycerophosphatase and protein-tyrosine phosphatase 1 (Ptpmt1, G3V7B6); CDP-diacylglycerol--glycerol-3-phosphate 3-phosphatidyltransferase (Pgs1, D4A5W8); Cardiolipin synthase (CMP-forming) (Crls1, Q5U2V5); Glycerol-3-phosphate dehydrogenase [NAD(+)] (Gpd1l, D3ZAP9); Glycerol-3-phosphate acyltransferase 2, mitochondrial (Gpat2, D3ZI76); 1-acylglycerol-3-phosphate O-acyltransferase 1

Metabolites:
CDP-DG(18:1(11Z)/18:0); CDP-DG(18:2(9Z,12Z)/18:0); CL(18:1(11Z)/18:0/18:2(9Z,12Z)/18:0); Coenzyme A; Cytidine monophosphate; Cytidine triphosphate; Dihydroxyacetone phosphate; Glycerol 3-phosphate; Hydrogen Ion; LPA(18:1(11Z)/0:0); NAD; NADH; PA(18:1(11Z)/18:0); PG(18:1(11Z)/18:0); PGP(18:1(11Z)/18:0); Phosphate; Pyrophosphate; Stearoyl-CoA; Water; cis-Vaccenoyl-CoA